Pinchuck2010 - Genome-scale metabolic network of Shewanella oneidensis (iSO783) (Unsaif/metabolic_modelling_advancements): Alternate Carbon Metabolism
Organism: Shewanella oneidensis MR-1
27 reactions and 26 genes.
The model file names no subsystems; reactions are grouped by the subsystem or pathway that their identifiers have in BiGG, VMH, KEGG or MetaCyc, so a group may be only a fragment of its pathway.

reaction | equation | compartment | EC | gene rule | PMID
A5PISO: Arabinose-5-phosphate isomerase | ru5p-D <=> ara5p | cytosol | 5.3.1.13 | - | -
ACACCT: Acetyl-CoA:acetoacetyl-CoA transferase | acac + accoa => aacoa + ac | cytosol | 2.8.3.8, 2.8.3.9 | SO1891 and SO1892 | -
ACCOAL: Acetate-CoA ligase (ADP-forming) | atp + coa + ppa => adp + pi + ppcoa | cytosol | 6.2.1.13 | SO1900 or SO2743 | -
MCITS: 2-methylcitrate synthase | h2o + oaa + ppcoa => 2mcit + coa + h | cytosol | 2.3.3.5 | SO0344 | -
MCITD: 2-methylcitrate dehydratase | 2mcit => 2mcacn + h2o | cytosol | 4.2.1.79 | SO0343 | -
AGDC: N-acetylglucosamine-6-phosphate deacetylase | acgam6p + h2o => ac + gam6p | cytosol | 3.5.1.25 | SO3505 | -
G6PDA: Glucosamine-6-phosphate deaminase | gam6p + h2o => f6p + nh4 | cytosol | 3.5.99.6 | SO3506 | -
AMALT1: Amylomaltase (maltotriose) | malt + malttr => glc-D + maltttr | cytosol | 2.4.1.25 | SO1493 | -
GBEZ: 1 4 alpha glucan branching enzyme | atp + glc-D => adp + glycogen + h + pi | cytosol | - | SO1494 | -
GLCGSD: Glucan 1 4 alpha glucosidase | glycogen + h2o => glc-D | cytosol | - | SO2459 or SO2213 | -
AMALT2: Amylomaltase (maltotetraose) | malt + maltttr => glc-D + maltpt | cytosol | 2.4.1.25 | SO1493 | -
AMALT3: Amylomaltase (maltopentaose) | malt + maltpt => glc-D + malthx | cytosol | 2.4.1.25 | SO1493 | -
AMALT4: Amylomaltase (maltohexaose) | malt + malthx => glc-D + malthp | cytosol | 2.4.1.25 | SO1493 | -
DRBK: Deoxyribokinase | atp + drib => 2dr5p + adp + h | cytosol | 2.7.1.15 | SO0810 | -
DRPA: Deoxyribose-phosphate aldolase | 2dr5p => acald + g3p | cytosol | 4.1.2.4 | SO1217 | -
ALDD2x: Aldehyde dehydrogenase (acetaldehyde, NAD) | acald + h2o + nad => ac + 2 h + nadh | cytosol | 1.2.1.3, 1.2.1.5 | SO4480 | -
PPM2: Phosphopentomutase 2 (deoxyribose) | 2dr1p <=> 2dr5p | cytosol | 5.4.2.7 | SO1219 | -
GALKr: Galactokinase | atp + gal <=> adp + gal1p + h | cytosol | 2.7.1.6 | SO0694 | -
GLYK: Glycerol kinase | atp + glyc => adp + glyc3p + h | cytosol | 2.7.1.30 | SO4230 | -
G3PD2: Glycerol-3-phosphate dehydrogenase (NADP) | glyc3p + nadp <=> dhap + h + nadph | cytosol | 1.1.1.94 | SO0053 | -
OBTFL: 2-Oxobutanoate formate lyase | 2obut + coa => for + ppcoa | cytosol | 2.3.1, 2.3.1.54 | SO2912 and SO2913 | -
PGLYCP: Phosphoglycolate phosphatase | 2pglyc + h2o => glyclt + pi | cytosol | 3.1.3.18 | SO0293 | -
PGMT: Phosphoglucomutase | g1p <=> g6p | cytosol | 5.4.2.2, 5.4.2.5, 5.4.2.8 | SO2336 | -
PMANM: Phosphomannomutase | man1p <=> man6p | cytosol | 5.4.2.8 | SO1755 | -
PPM: Phosphopentomutase | r1p <=> r5p | cytosol | 5.4.2, 5.4.2.2, 5.4.2.7 | SO1219 | -
RBK: Ribokinase | atp + rib-D => adp + h + r5p | cytosol | 2.7.1.15 | SO0810 | -
UDPG4E: UDPglucose 4-epimerase | udpg <=> udpgal | cytosol | 5.1.3.2 | SO3173 or SO1664 | -

Genes: SO1891, SO1892, SO1900, SO2743, SO3505, SO4480, SO1493, SO0810, SO1217, SO0053, SO3506, SO0694, SO1494, SO2459, SO2213, SO4230, SO0343, SO0344, SO2912, SO2913, SO0293, SO2336, SO1755, SO1219, SO3173, SO1664